L-cysteine degradation II in an organism or community that the file does not name
Subsystem of ecoli (jotech/gapseq), a genome-scale metabolic model of an organism or community that the file does not name. It holds 7 reactions and 6 genes.

reaction | equation | compartment | EC | gene rule | PMID
rxn00742_c0: L-cystathionine cysteine-lyase (deaminating; 2-oxobutanoate-forming) | H2O + Cystathionine -> NH3 + 2-Oxobutyrate + L-Cysteine | cytosol | 4.4.1.1, 4.4.1.28 | NP_416139.1 or NP_416909.1 or NP_416916.1 or NP_418164.4 or NP_418374.1 or YP_026202.1 | -
rxn00566_c0: L-Cysteine hydrogen-sulfide-lyase (deaminating; pyruvate-forming) | H2O + L-Cysteine -> H+ + Pyruvate + NH3 + H2S | cytosol | 4.4.1.1, 4.4.1.28 | NP_416139.1 or NP_416909.1 or NP_416916.1 or NP_418164.4 or NP_418374.1 or YP_026202.1 | -
rxn01735_c0: L-Cystine L-Cysteine-lyase (deaminating) | H2O + L-Cystine <-> Pyruvate + NH3 + Thiocysteine | cytosol | 4.4.1.1, 4.4.1.28 | NP_416139.1 or NP_416909.1 or NP_416916.1 or NP_418164.4 or NP_418374.1 or YP_026202.1 | -
rxn03263_c0: Selenomethionine methanethiol-lyase (deaminating) | H2O + Selenomethionine <-> NH3 + 2-Oxobutyrate + Methaneselenol | cytosol | 4.4.1.1, 4.4.1.28 | NP_416139.1 or NP_416909.1 or NP_416916.1 or NP_418164.4 or NP_418374.1 or YP_026202.1 | -
rxn03374_c0: Selenocystathionine Lysteine-lyase (deaminating) | H2O + Selenocystathionine <-> NH3 + 2-Oxobutyrate + Selenocysteine | cytosol | 4.4.1.1, 4.4.1.28 | NP_416139.1 or NP_416909.1 or NP_416916.1 or NP_418164.4 or NP_418374.1 or YP_026202.1 | -
rxn14167_c0: 2-Aminobut-2-enoate aminohydrolase (spontaneous) | H2O + 2-Aminobut-2-enoate -> NH3 + 2-Oxobutyrate | cytosol | 4.4.1.1, 4.4.1.28 | NP_416139.1 or NP_416909.1 or NP_416916.1 or NP_418164.4 or NP_418374.1 or YP_026202.1 | -
rxn44493_c0: 2-iminopropanoate deaminase | H2O + 2-iminiopropanoate -> Pyruvate + NH3 | cytosol | 3.5.99.10 | - | -

Genes: NP_416139.1, NP_416909.1, NP_416916.1, NP_418164.4, NP_418374.1, YP_026202.1